AGORA2 Acinetobacter baumannii AB307 0294: Benzoate degradation
Organism: Acinetobacter baumannii AB307 0294
11 reactions and 18 genes.

reaction | equation | compartment | EC | gene rule | PMID
25K5O2AI: 2-Oxo-2,5-dihydrofuran-5-acetate delta3-delat2-isomerase | Muconolactone ⇌ 5-Oxo-4,5-dihydrofuran-2-acetate | cytosol | 5.3.3.4 | ABBFA_RS07985 | -
OXOAEL: 3-oxoadipate enol-lactone hydrolase | 5-Oxo-4,5-dihydrofuran-2-acetate + H2O → 3-Oxoadipate + H+ | cytosol | 3.1.1.24 | ABBFA_RS07775 or ABBFA_RS07955 or ABBFA_RS13170 | -
34DCCBR: protocatechuate 3,4-dioxygenase | Protocatechuate + O2 → 3-Carboxy-cis,cis-muconate + 2 H+ | cytosol | 1.13.11.3 | ABBFA_RS07795 or ABBFA_RS07790 | -
PCAB: 2-Carboxy-2,5-dihydro-5-oxofuran-2-acetate lyase (decyclizing) | 2-Carboxy-2,5-dihydro-5-oxofuran-2-acetate ⇌ 3-Carboxy-cis,cis-muconate + H+ | cytosol | 5.5.1.2 | ABBFA_RS07770 | -
3OXCOAT: 3-oxoadipyl-CoA thiolase | CoA + 3-Oxoadipyl-CoA → Acetyl-CoA + Succinyl-CoA | cytosol | 2.3.1.174 | - | -
BZ12DOX: benzoate 1,2-dioxygenase | benzoate + H+ + NADH + O2 → cis-1,2-dihydroxycyclohexa-3,5-diene-1-carboxylate + NAD+ | cytosol | 1.14.12.10 | (ABBFA_RS11680 or ABBFA_RS08645) or (ABBFA_RS11675 or ABBFA_RS08640 or ABBFA_RS07905) | -
BZDIOLDH: 1,2-dihydrodihydroxybenzoate dehydrogenase | cis-1,2-dihydroxycyclohexa-3,5-diene-1-carboxylate + NAD+ → Catechol + CO2 + H+ + NADH | cytosol | 1.3.1.25 | ABBFA_RS11690 | -
CATDOX: catechol 1,2-dioxygenase | Catechol + O2 → cis,cis-Muconate + H+ | cytosol | 1.13.11.1 | ABBFA_RS07980 | -
MUCCYCI: muconate cycloisomerase | cis,cis-Muconate + H+ ⇌ mucolactone | cytosol | 5.5.1.1 | ABBFA_RS07990 | -
BZ12DOXy: Benzoate 1,2-dioxygenase, NADP | benzoate + H+ + NADPH + O2 → cis-1,2-dihydroxycyclohexa-3,5-diene-1-carboxylate + NADP+ | cytosol | 1.14.12.10 | (ABBFA_RS08645 or ABBFA_RS11680) or (ABBFA_RS08640 or ABBFA_RS07905 or ABBFA_RS11675) | -
CMLDC: 4-carboxymuconolactone decarboxylase | 2-Carboxy-2,5-dihydro-5-oxofuran-2-acetate + H+ → 5-Oxo-4,5-dihydrofuran-2-acetate + CO2 | cytosol | 4.1.1.44 | ABBFA_RS10660 or ABBFA_RS05490 or ABBFA_RS07785 | -